Biosynthesis of nucleotide sugars - Bacteroides salyersiae
KEGG pathway bsal01250
Organism: Bacteroides salyersiae (Prokaryotes > Bacteria > Bacteroidota > Bacteroides)
Genes are placed on KEGG's reference pathway by orthology. The organism may not use every step.
Only part of this genome's gene assignments is listed here.
Class: Pathway map

[CMP-KDO biosynthesis, ribulose-5P => CMP-KDO (module M00063, complete in this genome)]
1. D-Ribulose 5-phosphate => D-Arabinose 5-phosphate. D-Arabinose 5-phosphate <=> D-Ribulose 5-phosphate (R01530, EC 5.3.1.13). Catalysed by arabinose-5-phosphate isomerase: K6V25_04685.
2. D-Arabinose 5-phosphate => 3-Deoxy-D-manno-octulosonate 8-phosphate. 3-Deoxy-D-manno-octulosonate 8-phosphate + Orthophosphate <=> Phosphoenolpyruvate + D-Arabinose 5-phosphate + H2O (R03254, EC 2.5.1.55). Catalysed by 2-dehydro-3-deoxyphosphooctonate aldolase (KDO 8-P synthase): kdsA (K6V25_09250).
3. 3-Deoxy-D-manno-octulosonate 8-phosphate => 3-Deoxy-D-manno-octulosonate. 3-Deoxy-D-manno-octulosonate 8-phosphate + H2O <=> 3-Deoxy-D-manno-octulosonate + Orthophosphate (R03350, EC 3.1.3.45). Catalysed by 3-deoxy-D-manno-octulosonate 8-phosphate phosphatase (KDO 8-P phosphatase): K6V25_19395.
4. 3-Deoxy-D-manno-octulosonate => CMP-3-deoxy-D-manno-octulosonate. CTP + 3-Deoxy-D-manno-octulosonate <=> Diphosphate + CMP-3-deoxy-D-manno-octulosonate (R03351, EC 2.7.7.38). Catalysed by 3-deoxy-manno-octulosonate cytidylyltransferase (CMP-KDO synthetase): kdsB (K6V25_14820).

[dTDP-L-Rha biosynthesis, Glc-1P => dTDP-L-Rha (module M00793, complete in this genome)]
1. D-Glucose 1-phosphate => dTDP-glucose. dTTP + D-Glucose 1-phosphate <=> Diphosphate + dTDP-glucose (R02328, EC 2.7.7.24). Catalysed by glucose-1-phosphate thymidylyltransferase: rfbA (K6V25_12860), rfbA (K6V25_20520).
2. dTDP-glucose => dTDP-4-oxo-6-deoxy-D-glucose. dTDP-glucose <=> dTDP-4-oxo-6-deoxy-D-glucose + H2O (R06513, EC 4.2.1.46). Catalysed by dTDP-glucose 4,6-dehydratase: rfbB (K6V25_20515).
3. dTDP-4-oxo-6-deoxy-D-glucose <=> dTDP-4-dehydro-beta-L-rhamnose (R06514, EC 5.1.3.13). Catalysed by dTDP-4-dehydrorhamnose 3,5-epimerase: rfbC (K6V25_12865), rfbC (K6V25_15380).
4. dTDP-4-dehydro-beta-L-rhamnose => dTDP-L-rhamnose. dTDP-L-rhamnose + NADP+ <=> dTDP-4-dehydro-beta-L-rhamnose + NADPH + H+ (R02777, EC 1.1.1.133). Catalysed by dTDP-4-dehydrorhamnose reductase: rfbD (K6V25_14770), rfbD (K6V25_19585).

[UDP-GalNAcA biosynthesis, UDP-GlcNAc => UDP-GalNAcA (module M01036, complete in this genome)]
1. UDP-N-acetyl-alpha-D-glucosamine => UDP-N-acetyl-2-amino-2-deoxy-D-glucuronate. UDP-N-acetyl-alpha-D-glucosamine + 2 NAD+ + H2O <=> UDP-N-acetyl-2-amino-2-deoxy-D-glucuronate + 2 NADH + 2 H+ (R00421, EC 1.1.1.136). Catalysed by UDP-N-acetyl-D-glucosamine/UDP-N-acetyl-D-galactosamine dehydrogenase: K6V25_01105.
2. UDP-N-acetyl-2-amino-2-deoxy-D-glucuronate <=> UDP-N-acetyl-D-galactosaminuronic acid (R08706, EC 5.1.3.45). Catalysed by UDP-N-acetylglucosamine/UDP-N-acetyl-alpha-D-glucosaminouronate 4-epimerase: K6V25_01110.
3. From the substrate of step 1: UDP-N-acetyl-alpha-D-glucosamine <=> UDP-N-acetyl-D-galactosamine (R00418, EC 5.1.3.7). Catalysed by UDP-N-acetylglucosamine/UDP-N-acetyl-alpha-D-glucosaminouronate 4-epimerase: K6V25_01110.
4. UDP-N-acetyl-D-galactosamine => UDP-N-acetyl-D-galactosaminuronic acid. UDP-N-acetyl-D-galactosamine + 2 NAD+ + H2O <=> UDP-N-acetyl-D-galactosaminuronic acid + 2 NADH + 2 H+ (R06894, EC 1.1.1.-). Catalysed by UDP-N-acetyl-D-glucosamine/UDP-N-acetyl-D-galactosamine dehydrogenase: K6V25_01105.

[GDP-Man biosynthesis, Fru-6P => GDP-Man (module M01000, complete in this genome)]
1. D-Fructose 6-phosphate <=> D-Mannose 6-phosphate. D-Mannose 6-phosphate <=> D-Fructose 6-phosphate (R00772, EC 5.3.1.8). Catalysed by mannose-6-phosphate isomerase: K6V25_11910.
2. D-Mannose 6-phosphate <=> D-Mannose 1-phosphate (R01818, EC 5.4.2.8). Catalysed by phosphomannomutase: glmM (K6V25_00430).
3. D-Mannose 1-phosphate => GDP-mannose. GTP + D-Mannose 1-phosphate <=> Diphosphate + GDP-mannose (R00885, EC 2.7.7.13). Catalysed by mannose-1-phosphate guanylyltransferase: K6V25_02440.

[GDP-L-Fuc biosynthesis, GDP-Man => GDP-L-Fuc (module M01016, complete in this genome)]
1. GDP-mannose => GDP-4-dehydro-6-deoxy-D-mannose. GDP-mannose <=> GDP-4-dehydro-6-deoxy-D-mannose + H2O (R00888, EC 4.2.1.47). Catalysed by GDPmannose 4,6-dehydratase: gmd (K6V25_13240).
2. GDP-4-dehydro-6-deoxy-D-mannose => GDP-L-fucose. GDP-L-fucose + NADP+ <=> GDP-4-dehydro-6-deoxy-D-mannose + NADPH + H+ (R05692, EC 1.1.1.271). Catalysed by GDP-L-fucose synthase: K6V25_13235.

[UDP-GlcA/GalA biosynthesis, UDP-Glc => UDP-GlcA => UDP-GalA (module M00999, complete in this genome)]
1. UDP-glucose => UDP-glucuronate. UDP-glucose + H2O + 2 NAD+ <=> UDP-glucuronate + 2 NADH + 2 H+ (R00286, EC 1.1.1.22). Catalysed by UDPglucose 6-dehydrogenase: K6V25_12915, K6V25_15385.
2. UDP-glucuronate <=> UDP-D-galacturonate (R01385, EC 5.1.3.6). Catalysed by UDP-glucuronate 4-epimerase: K6V25_12910, K6V25_13660.

[UDP-ManNAcA biosynthesis, UDP-GlcNAc => UDP-ManNAcA (module M01014, complete in this genome)]
1. UDP-N-acetyl-alpha-D-glucosamine <=> UDP-N-acetyl-D-mannosamine (R00420, EC 5.1.3.14). Catalysed by UDP-N-acetylglucosamine 2-epimerase (non-hydrolysing): wecB (K6V25_03380), wecB (K6V25_13290), wecB (K6V25_14280), wecB (K6V25_17415), wecB (K6V25_17800), wecB (K6V25_19215).
2. UDP-N-acetyl-D-mannosamine => UDP-N-acetyl-D-mannosaminouronate. UDP-N-acetyl-D-mannosamine + 2 NAD+ + H2O <=> UDP-N-acetyl-D-mannosaminouronate + 2 NADH + 2 H+ (R03317, EC 1.1.1.336). Catalysed by UDP-N-acetyl-D-mannosaminuronic acid dehydrogenase: wecC (K6V25_03385), wecC (K6V25_17805).

[GDP-L-Fuc biosynthesis, L-Fuc => GDP-L-Fuc (module M01001, complete in this genome)]
1. L-Fucose => L-Fucose 1-phosphate. ATP + L-Fucose <=> ADP + L-Fucose 1-phosphate (R03161, EC 2.7.1.52). Catalysed by fucokinase / fucose-1-phosphate guanylyltransferase: fkp (K6V25_19695).
2. L-Fucose 1-phosphate => GDP-L-fucose. GTP + L-Fucose 1-phosphate <=> Diphosphate + GDP-L-fucose (R01951, EC 2.7.7.30). Catalysed by fucokinase / fucose-1-phosphate guanylyltransferase: fkp.

[UDP-MurNAc biosynthesis, Fru-6P => UDP-MurNAc (module M00995, partly present)]
1. D-Fructose 6-phosphate => D-Glucosamine 6-phosphate. L-Glutamine + D-Fructose 6-phosphate <=> L-Glutamate + D-Glucosamine 6-phosphate (R00768, EC 2.6.1.16). Catalysed by glutamine---fructose-6-phosphate transaminase (isomerizing): glmS (K6V25_12820).
2. D-Glucosamine 6-phosphate => alpha-D-Glucosamine 1-phosphate. Reaction R02060.
3. alpha-D-Glucosamine 1-phosphate => N-Acetyl-alpha-D-glucosamine 1-phosphate. Reaction R05332.
4. N-Acetyl-alpha-D-glucosamine 1-phosphate => UDP-N-acetyl-alpha-D-glucosamine. Reaction R00416.
5. UDP-N-acetyl-alpha-D-glucosamine => UDP-N-acetyl-3-(1-carboxyvinyl)-D-glucosamine. Phosphoenolpyruvate + UDP-N-acetyl-alpha-D-glucosamine <=> UDP-N-acetyl-3-(1-carboxyvinyl)-D-glucosamine + Orthophosphate (R00660, EC 2.5.1.7). Catalysed by UDP-N-acetylglucosamine 1-carboxyvinyltransferase: murA (K6V25_20465).
6. UDP-N-acetyl-3-(1-carboxyvinyl)-D-glucosamine => UDP-N-acetylmuramate. UDP-N-acetylmuramate + NAD+ <=> UDP-N-acetyl-3-(1-carboxyvinyl)-D-glucosamine + NADH + H+ (R03191, EC 1.3.1.98). Catalysed by UDP-N-acetylmuramate dehydrogenase: murB (K6V25_17595). Alternatively: UDP-N-acetylmuramate + NADP+ <=> UDP-N-acetyl-3-(1-carboxyvinyl)-D-glucosamine + NADPH + H+ (R03192, EC 1.3.1.98). Catalysed by UDP-N-acetylmuramate dehydrogenase: murB.

[CMP-Pse5Ac7Ac biosynthesis, UDP-GlcNAc => CMP-Pse5Ac7Ac (module M01007, partly present)]
1. UDP-N-acetyl-alpha-D-glucosamine => UDP-2-acetamido-2,6-dideoxy-beta-L-arabino-hexos-4-ulose. UDP-N-acetyl-alpha-D-glucosamine <=> UDP-2-acetamido-2,6-dideoxy-beta-L-arabino-hexos-4-ulose + H2O (R09697, EC 4.2.1.115). Catalysed by UDP-N-acetylglucosamine 4,6-dehydratase: pseB (K6V25_09545).
2. UDP-2-acetamido-2,6-dideoxy-beta-L-arabino-hexos-4-ulose => UDP-4-amino-4,6-dideoxy-N-acetyl-beta-L-altrosamine. Reaction R09825.
3. UDP-4-amino-4,6-dideoxy-N-acetyl-beta-L-altrosamine => UDP-2,4-bis(acetamido)-2,4,6-trideoxy-beta-L-altropyranose. Reaction R09842.
4. UDP-2,4-bis(acetamido)-2,4,6-trideoxy-beta-L-altropyranose => 2,4-Bis(acetamido)-2,4,6-trideoxy-beta-L-altropyranose. Reaction R09834.
5. 2,4-Bis(acetamido)-2,4,6-trideoxy-beta-L-altropyranose => Pseudaminic acid. 2,4-Bis(acetamido)-2,4,6-trideoxy-beta-L-altropyranose + Phosphoenolpyruvate + H2O <=> Pseudaminic acid + Orthophosphate (R09841, EC 2.5.1.97). Catalysed by pseudaminic acid synthase: pseI (K6V25_09565).
6. Pseudaminic acid => CMP-pseudaminic acid. Pseudaminic acid + CTP <=> CMP-pseudaminic acid + Diphosphate (R09843, EC 2.7.7.81). Catalysed by pseudaminic acid cytidylyltransferase: pseF (K6V25_09555).

[UDP-Glc biosynthesis, Glc => UDP-Glc (module M00549, partly present)]
1. alpha-D-Glucose => alpha-D-Glucose 6-phosphate. ATP + alpha-D-Glucose <=> ADP + alpha-D-Glucose 6-phosphate (R01786, EC 2.7.1.2). Catalysed by glucokinase: K6V25_06845, K6V25_17940.
2. alpha-D-Glucose 6-phosphate => D-Glucose 1-phosphate. D-Glucose 1-phosphate <=> alpha-D-Glucose 6-phosphate (R00959, EC 5.4.2.2). Catalysed by phosphoglucomutase: K6V25_18655.
3. D-Glucose 1-phosphate => UDP-glucose. Reaction R00289.

[Further reactions]
- UDP-glucuronate => UDP-D-xylose. UDP-glucuronate <=> UDP-D-xylose + CO2 (R01384, EC 4.1.1.35). Catalysed by UDP-glucuronate decarboxylase: K6V25_16140.
- alpha-D-Galactose => alpha-D-Galactose 1-phosphate. ATP + alpha-D-Galactose <=> ADP + alpha-D-Galactose 1-phosphate (R01092, EC 2.7.1.6). Catalysed by galactokinase: galK (K6V25_11895).
- UDP-glucose <=> UDP-alpha-D-galactose (R00291, EC 5.1.3.2). Catalysed by UDP-glucose 4-epimerase: galE (K6V25_16485).
- alpha-D-Glucose 6-phosphate <=> D-Fructose 6-phosphate (R13199, EC 5.3.1.9). Catalysed by glucose-6-phosphate isomerase: K6V25_20885.
- D-Fructose => D-Fructose 6-phosphate. ATP + D-Fructose <=> ADP + D-Fructose 6-phosphate (R00760, EC 2.7.1.4). Catalysed by fructokinase: K6V25_04680, K6V25_19805.

[Modules complete in this genome]
- CMP-KDO biosynthesis, ribulose-5P => CMP-KDO (M00063)
- dTDP-L-Rha biosynthesis, Glc-1P => dTDP-L-Rha (M00793)
- GDP-L-Fuc biosynthesis, GDP-Man => GDP-L-Fuc (M01016)
- UDP-GalNAcA biosynthesis, UDP-GlcNAc => UDP-GalNAcA (M01036)
- UDP-GlcA/GalA biosynthesis, UDP-Glc => UDP-GlcA => UDP-GalA (M00999)
- UDP-ManNAcA biosynthesis, UDP-GlcNAc => UDP-ManNAcA (M01014)
- GDP-L-Fuc biosynthesis, L-Fuc => GDP-L-Fuc (M01001)
- GDP-Man biosynthesis, Fru-6P => GDP-Man (M01000)
